A KEGG organism pathway
Organism: Burkholderia pseudomallei TSV202 (Prokaryotes > Bacteria > Betaproteobacteria > Burkholderia)
Projected from a reference pathway through KEGG orthologs, so not all of it need apply to this organism.

[Reaction sequence 1 (genes listed for only part of it)]
(1) L-Glutamate => 4-Aminobutanoate. Reaction R00261. No gene is listed for this step.
(2) 4-Aminobutanoate <=> Succinate semialdehyde. 4-Aminobutanoate + 2-Oxoglutarate <=> Succinate semialdehyde + L-Glutamate (R01648, EC 2.6.1.19). Catalysed by 4-aminobutyrate aminotransferase: gabT (X994_4340).
(3) Succinate semialdehyde => Succinate. Succinate semialdehyde + NAD+ + H2O <=> Succinate + NADH + H+ (R00713, EC 1.2.1.16). Catalysed by succinate-semialdehyde dehydrogenase / glutarate-semialdehyde dehydrogenase: gabD (X994_4341), gabD (X994_789). Alternatively: Succinate semialdehyde + NADP+ + H2O <=> Succinate + NADPH + H+ (R00714, EC 1.2.1.16, 1.2.1.79). Catalysed by succinate-semialdehyde dehydrogenase / glutarate-semialdehyde dehydrogenase: gabD.

[Further reactions]
  L-Glutamate <=> Ammonia + 2-Oxoglutarate. L-Glutamate + NAD+ + H2O <=> 2-Oxoglutarate + Ammonia + NADH + H+ (R00243, EC 1.4.1.3). Catalysed by glutamate dehydrogenase (NAD(P)+): X994_3228.
  L-Glutamate <=> Ammonia + 2-Oxoglutarate. L-Glutamate + NADP+ + H2O <=> 2-Oxoglutarate + Ammonia + NADPH + H+ (R00248, EC 1.4.1.13, 1.4.1.3). Catalysed by glutamate dehydrogenase (NAD(P)+): X994_3228; glutamate synthase (NADPH) large chain: X994_2975; glutamate synthase (NADPH) small chain: gltD (X994_2976).
  L-Glutamine + 2-Oxoglutarate => L-Glutamate. 2 L-Glutamate + NADP+ <=> L-Glutamine + 2-Oxoglutarate + NADPH + H+ (R00114, EC 1.4.1.13). Catalysed by glutamate synthase (NADPH) large chain: X994_2975; glutamate synthase (NADPH) small chain: gltD.
  L-Glutamate => L-Glutamine. ATP + L-Glutamate + Ammonia <=> ADP + Orthophosphate + L-Glutamine (R00253, EC 6.3.1.2). Catalysed by glutamine synthetase: X994_100, glnA (X994_118), X994_4149.
  L-Glutamine => Ammonia + L-Glutamate. L-Glutamine + H2O <=> L-Glutamate + Ammonia (R00256, EC 3.5.1.2, 6.3.5.5). Catalysed by glutaminase: glsA (X994_3991); carbamoyl-phosphate synthase large subunit: carB (X994_1313); carbamoyl-phosphate synthase small subunit: carA (X994_1315).
  L-Glutamine => Carbamoyl phosphate. 2 ATP + L-Glutamine + HCO3- + H2O <=> 2 ADP + Orthophosphate + L-Glutamate + Carbamoyl phosphate (R00575, EC 6.3.5.5). Catalysed by carbamoyl-phosphate synthase large subunit: carB; carbamoyl-phosphate synthase small subunit: carA.
  L-Glutamine => D-Glucosamine 6-phosphate. L-Glutamine + D-Fructose 6-phosphate <=> L-Glutamate + D-Glucosamine 6-phosphate (R00768, EC 2.6.1.16). Catalysed by glutamine---fructose-6-phosphate transaminase (isomerizing): glmS (X994_1355), glmS (X994_5077), glmS (X994_2384), X994_2199.
  L-Glutamine => 5-Phosphoribosylamine. 5-Phosphoribosylamine + Diphosphate + L-Glutamate <=> L-Glutamine + 5-Phospho-alpha-D-ribose 1-diphosphate + H2O (R01072, EC 2.4.2.14). Catalysed by amidophosphoribosyltransferase: purF (X994_5416).
  (S)-1-Pyrroline-5-carboxylate <=> L-Glutamate. (S)-1-Pyrroline-5-carboxylate + NAD+ + 2 H2O <=> L-Glutamate + NADH + H+ (R00707, EC 1.2.1.88). Catalysed by RHH-type transcriptional regulator, proline utilization regulon repressor / proline dehydrogenase / delta 1-pyrroline-5-carboxylate dehydrogenase: X994_2712.
  (S)-1-Pyrroline-5-carboxylate <=> L-Glutamate. (S)-1-Pyrroline-5-carboxylate + NADP+ + 2 H2O <=> L-Glutamate + NADPH + H+ (R00708, EC 1.2.1.88). Catalysed by RHH-type transcriptional regulator, proline utilization regulon repressor / proline dehydrogenase / delta 1-pyrroline-5-carboxylate dehydrogenase: X994_2712.
  L-Alanine <=> Pyruvate. L-Alanine + 2-Oxoglutarate <=> Pyruvate + L-Glutamate (R00258, EC 2.6.1.2). Catalysed by alanine-synthesizing transaminase: X994_610.
  Pyruvate => L-Alanine. L-Alanine + NAD+ + H2O <=> Pyruvate + Ammonia + NADH + H+ (R00396, EC 1.4.1.1). Catalysed by alanine dehydrogenase: ald (X994_6069).
  L-Aspartate => Oxaloacetate. L-Aspartate + H2O + Oxygen <=> Oxaloacetate + Ammonia + Hydrogen peroxide (R00357, EC 1.4.3.16). Catalysed by L-aspartate oxidase: nadB (X994_1818).
  L-Asparagine => L-Aspartate. L-Asparagine + H2O <=> L-Aspartate + Ammonia (R00485, EC 3.5.1.1). Catalysed by L-asparaginase: X994_581, ansA (X994_5013); L-asparaginase / beta-aspartyl-peptidase: X994_5818.
  L-Aspartate <=> L-Asparagine. ATP + L-Aspartate + L-Glutamine + H2O <=> AMP + Diphosphate + L-Asparagine + L-Glutamate (R00578, EC 6.3.5.4). Catalysed by asparagine synthase (glutamine-hydrolysing): asnB (X994_3940), asnB (X994_2033), asnB (X994_4516).
  L-Aspartate => N6-(1,2-Dicarboxyethyl)-AMP. GTP + IMP + L-Aspartate <=> GDP + Orthophosphate + N6-(1,2-Dicarboxyethyl)-AMP (R01135, EC 6.3.4.4). Catalysed by adenylosuccinate synthase: purA (X994_657).
  N6-(1,2-Dicarboxyethyl)-AMP => Fumarate. N6-(1,2-Dicarboxyethyl)-AMP <=> Fumarate + AMP (R01083, EC 4.3.2.2). Catalysed by adenylosuccinate lyase: purB (X994_3225).
  L-Aspartate => N-Carbamoyl-L-aspartate. Carbamoyl phosphate + L-Aspartate <=> Orthophosphate + N-Carbamoyl-L-aspartate (R01397, EC 2.1.3.2). Catalysed by aspartate carbamoyltransferase catalytic subunit: pyrB (X994_3469), pyrB (X994_5954).
  L-Aspartate => N-(L-Arginino)succinate. ATP + L-Citrulline + L-Aspartate <=> AMP + Diphosphate + N-(L-Arginino)succinate (R01954, EC 6.3.4.5). Catalysed by argininosuccinate synthase: argG (X994_2398), argG (X994_883).
  N-(L-Arginino)succinate => Fumarate. N-(L-Arginino)succinate <=> Fumarate + L-Arginine (R01086, EC 4.3.2.1). Catalysed by argininosuccinate lyase: X994_370, X994_877, argH (X994_882), argH (X994_1728).

This pathway is Alanine, aspartate and glutamate metabolism - Burkholderia pseudomallei TSV202.
KEGG pathway but00250
Class: Metabolism > Amino acid metabolism
